filtered-Reactions.tbl (DriesClose/Validation-PaRMMoSaHN): L-leucine degradation III
Organism: an organism or community that the file does not name
21 reactions and 8 genes.

1. Ethanol:NAD+ oxidoreductase (rxn00543_c0), EC 1.1.1.1
   NAD + Ethanol <-> H+ + NADH + Acetaldehyde  (cytosol)
   Genes: HFBJIN_01535 or HFBJIN_08875 or HFBJIN_11365

2. Glycerol:NAD+ oxidoreductase (rxn00763_c0), EC 1.1.1.1
   NAD + Glycerol <-> H+ + NADH + D-Glyceraldehyde  (cytosol)
   Genes: HFBJIN_01535 or HFBJIN_08875 or HFBJIN_09995 or HFBJIN_11365 or HFBJIN_12605 or HFBJIN_20295

3. L-Leucine:2-oxoglutarate aminotransferase (rxn00806_c0), EC 2.6.1.42
   2-Oxoglutarate + L-Leucine <-> L-Glutamate + 4MOP  (cytosol)
   Genes: HFBJIN_05660

4. L-Valine:2-oxoglutarate aminotransferase (rxn00903_c0), EC 2.6.1.42
   2-Oxoglutarate + L-Valine <-> L-Glutamate + 3-Methyl-2-oxobutanoate  (cytosol)
   Genes: HFBJIN_05660

5. L-Isoleucine:2-oxoglutarate aminotransferase (rxn01575_c0), EC 2.6.1.42
   2-Oxoglutarate + L-Isoleucine <-> L-Glutamate + 3MOP  (cytosol)
   Genes: HFBJIN_05660

6. (3S)-3-Methyl-2-oxopentanoate carboxy-lyase (rxn02748_c0), EC 4.1.1.72
   H+ + 3MOP -> CO2 + 2-Methylbutanal  (cytosol)

7. Retinol:NAD+ oxidoreductase (rxn01530_c0), EC 1.1.1.1
   NAD + Retinol <-> H+ + NADH + Retinal  (cytosol)
   Genes: HFBJIN_01535 or HFBJIN_08875 or HFBJIN_11365

8. Propane-1,3-diol:NAD+ 1-oxidoreductase (rxn01710_c0), EC 1.1.1.1
   H+ + NADH + Propanal <-> NAD + Optal  (cytosol)
   Genes: HFBJIN_01535 or HFBJIN_08875 or HFBJIN_10130 or HFBJIN_11365

9. Phenylethylalcohol:NAD+ oxidoreductase (rxn01902_c0), EC 1.1.1.1
   NAD + 2-phenylethanol <-> H+ + NADH + alpha-Tolualdehyde  (cytosol)
   Genes: HFBJIN_01535 or HFBJIN_08875 or HFBJIN_11365

10. 4-Hydroxyphenylethanol:NAD+ oxidoreductase (rxn02996_c0), EC 1.1.1.1
   NAD + Tyrosol <-> H+ + NADH + 4-Hydroxyphenylacetaldehyde  (cytosol)
   Genes: HFBJIN_01535 or HFBJIN_08875 or HFBJIN_11365

11. rxn03282 (rxn03282_c0), EC 1.1.1.1
   NAD + 5beta-Cholestane-3alpha,7alpha,26-triol <-> H+ + NADH + 3alpha,7alpha-Dihydroxy-5beta-cholestan-26-al  (cytosol)
   Genes: HFBJIN_01535 or HFBJIN_08875 or HFBJIN_11365

12. 3,4-Dihydroxyphenylethyleneglycol:NAD+ oxidoreductase (rxn03333_c0), EC 1.1.1.1
   NAD + 3,4-Dihydroxyphenylethyleneglycol <-> H+ + NADH + 3,4-Dihydroxymandelaldehyde  (cytosol)
   Genes: HFBJIN_01535 or HFBJIN_08875 or HFBJIN_11365

13. 3-Methylbutanol:NAD(P) oxidoreductase (rxn03955_c0), EC 1.1.1.1
   NAD + Isoamyl alcohol <-> H+ + NADH + 3-Methylbutanal  (cytosol)
   Genes: HFBJIN_01535 or HFBJIN_08875 or HFBJIN_11365

14. 1-hydroxymethylnaphthalene:NAD+ oxidoreductase (rxn04726_c0), EC 1.1.1.1
   NAD + 1-Naphthalenemethanol <-> H+ + NADH + 1-Naphthaldehyde  (cytosol)
   Genes: HFBJIN_01535 or HFBJIN_08875 or HFBJIN_11365

15. (2-naphthyl)methanol:NAD+ oxidoreductase (rxn04736_c0), EC 1.1.1.1
   NAD + (2-Naphthyl)methanol <-> H+ + NADH + 2-Naphthaldehyde  (cytosol)
   Genes: HFBJIN_01535 or HFBJIN_08875 or HFBJIN_11365

16. Trichloroethanol:NAD+ oxidoreductase (rxn04908_c0), EC 1.1.1.1
   H+ + NADH + Chloral hydrate -> H2O + NAD + Trichloroethanol  (cytosol)
   Genes: HFBJIN_01535 or HFBJIN_08875 or HFBJIN_11365

17. alcophosphamide:NAD+ oxidoreductase (rxn11809_c0), EC 1.1.1.1
   H+ + NADH + Aldophosphamide <-> NAD + Alcophosphamide  (cytosol)
   Genes: HFBJIN_01535 or HFBJIN_08875 or HFBJIN_11365

18. 2-phenyl-1,3-propanediol monocarbamate:NAD+ oxidoreductase (rxn11834_c0), EC 1.1.1.1
   NAD + 2-Phenyl-1,3-propanediol monocarbamate <-> H+ + NADH + 3-Carbamoyl-2-phenylpropionaldehyde  (cytosol)
   Genes: HFBJIN_01535 or HFBJIN_08875 or HFBJIN_11365

19. 4-hydroxy-5-phenyltetrahydro-1,3-oxazin-2-one:NAD+ oxidoreductase (rxn11838_c0), EC 1.1.1.1
   NAD + 4-Hydroxy-5-phenyltetrahydro-1,3-oxazin-2-one <-> H+ + NADH + 5-Phenyl-1,3-oxazinane-2,4-dione  (cytosol)
   Genes: HFBJIN_01535 or HFBJIN_08875 or HFBJIN_11365

20. trans-3-Chloro-2-propene-1-ol:NAD+ oxidoreductase (rxn14054_c0), EC 1.1.1.1
   NAD + trans-3-Chloro-2-propene-1-ol <-> H+ + NADH + 3-Chloroallyl aldehyde  (cytosol)
   Genes: HFBJIN_01535 or HFBJIN_08875 or HFBJIN_11365

21. cis-3-Chloro-2-propene-1-ol:NAD+ oxidoreductase (rxn14089_c0), EC 1.1.1.1
   NAD + cis-3-Chloro-2-propene-1-ol <-> H+ + NADH + cis-3-Chloroallyl aldehyde  (cytosol)
   Genes: HFBJIN_01535 or HFBJIN_08875 or HFBJIN_11365

Genes: HFBJIN_01535, HFBJIN_08875, HFBJIN_11365, HFBJIN_09995, HFBJIN_12605, HFBJIN_20295, HFBJIN_05660, HFBJIN_10130